Thiamine metabolism in Chloracidobacterium thermophilum B
Subsystem of KBase model GCF_000226295.1, a genome-scale metabolic model of Chloracidobacterium thermophilum B. It holds 6 reactions and 5 genes.
The model file names no subsystems; reactions are grouped by the subsystem or pathway that their identifiers have in BiGG, VMH, KEGG or MetaCyc, so a group may be only a fragment of its pathway.

- ATP + Toxopyrimidine <-> ADP + H+ + 4-Amino-5-phosphomethyl-2-methylpyrimidine in the cytosol. ATP:4-amino-5-hydroxymethyl-2-methylpyrimidine 5-phosphotransferase (EC 2.7.1.49), encoded by CABTHER_RS05525.
- ATP + H+ + 4-Amino-5-phosphomethyl-2-methylpyrimidine <-> ADP + 4-Amino-2-methyl-5-diphosphomethylpyrimidine in the cytosol. ATP:4-amino-2-methyl-5-phosphomethylpyrimidine phosphotransferase (EC 2.7.4.7), encoded by CABTHER_RS05525.
- 4-Methyl-5--2-phosphoethyl-thiazole + 4-Amino-2-methyl-5-diphosphomethylpyrimidine <-> PPi + Thiamine phosphate in the cytosol. 2-methyl-4-amino-5-hydroxymethylpyrimidine-diphosphate:4-methyl-5-(2-phosphoethyl)-thiazole 2-methyl-4-aminopyridine-5-methenyltransferase (EC 2.5.1.3), encoded by CABTHER_RS09545 and CABTHER_RS03775.
- ATP + H+ + Thiamine phosphate <-> ADP + TPP in the cytosol. ATP:thiamin-phosphate phosphotransferase (EC 2.7.4.16), encoded by CABTHER_RS08500.
- Glycine -> 3 H+ + Iminoglycine in the cytosol. glycine oxidase (EC 1.4.3.19), encoded by CABTHER_RS06535.
- Pyruvate + H+ + Glyceraldehyde3-phosphate -> CO2 + 1-deoxy-D-xylulose5-phosphate in the cytosol. 1-Deoxy-D-xylulose-5-phosphate pyruvate-lyase (carboxylating) (EC 2.2.1.7), no gene assigned.

Genes: CABTHER_RS09545, CABTHER_RS03775, CABTHER_RS05525, CABTHER_RS06535, CABTHER_RS08500